One subsystem of 2775506928_genes (wtscott31/megasphaera-mjr8396c-gem), a genome-scale metabolic model of an organism or community that the file does not name: 5 reactions and 6 genes.

1. ATP phosphohydrolase (protein-secreting), EC 7.1.2.2
   H2O + ATP => Phosphate + H+ + ADP  (cytosol)
   Genes: 2776382210 or 2776381581 or 2776382163 or 2776383005

2. UDP-N-acetyl-D-glucosamine 2-epimerase, EC 5.1.3.14
   H2O + UDP-N-acetylglucosamine => UDP + N-Acetyl-D-mannosamine  (cytosol)

3. UDP-N-acetyl-D-glucosamine 2-epimerase, EC 5.1.3.14
   UDP-N-acetylglucosamine <=> UDP-N-acetyl-D-mannosamine  (cytosol)
   Genes: 2776382203

4. N-acetyl-D-mannosamine N-acetylmannosaminohydrolase, EC 5.1.3.14
   H2O + UDP-N-acetyl-D-mannosamine => UDP + N-Acetyl-D-mannosamine  (cytosol)
   Genes: 2776382203

5. UDP-N-acetyl-D-glucosamine:undecaprenyl-phosphate N-acetyl-D-glucosamine phosphotransferase, EC 2.7.8.33
   UDP-N-acetylglucosamine + Undecaprenylphosphate <=> UMP + Undecaprenyl diphospho N-acetyl-glucosamine  (cytosol)
   Genes: 2776382202

Subsystem: poly(glycerol phosphate) wall teichoic acid biosynthesis